Purine metabolism in Homo sapiens (part 1 of 2)
Subsystem of ecModel (SysBioChalmers/EnzymeConstrained_humanModels), a genome-scale metabolic model of Homo sapiens. It holds 408 reactions and 87 genes.

1. (arm) (arm_HMR_3998)
   ADP + H2O => pmet_HMR_3998  (cytosol)
   Genes: ENTPD1 or CANT1 or ENTPD5 or ENTPD4 or ENTPD6

2. (No1) (HMR_3998No1)
   pmet_HMR_3998 [cytosol] + 3.5935e-06 prot_P49961 [extracellular] => AMP [cytosol] + H+ [cytosol] + Pi [cytosol]
   Genes: ENTPD1

3. (No2) (HMR_3998No2)
   pmet_HMR_3998 [cytosol] + 1.1671e-06 prot_Q8WVQ1 [extracellular] => AMP [cytosol] + H+ [cytosol] + Pi [cytosol]
   Genes: CANT1

4. (No3) (HMR_3998No3)
   pmet_HMR_3998 [cytosol] + 1.1671e-06 prot_O75356 [extracellular] => AMP [cytosol] + H+ [cytosol] + Pi [cytosol]
   Genes: ENTPD5

5. (No4) (HMR_3998No4)
   pmet_HMR_3998 [cytosol] + 1.1671e-06 prot_Q9Y227 [extracellular] => AMP [cytosol] + H+ [cytosol] + Pi [cytosol]
   Genes: ENTPD4

6. (No5) (HMR_3998No5)
   pmet_HMR_3998 [cytosol] + 1.1671e-06 prot_O75354 [extracellular] => AMP [cytosol] + H+ [cytosol] + Pi [cytosol]
   Genes: ENTPD6

7. (arm) (arm_HMR_4000)
   ATP => pmet_HMR_4000  (cytosol)
   Genes: (GUCY1B1 and GUCY1A1) or ADCY7 or ADCY3 or ADCY9 or ADCY6

8. (No1) (HMR_4000No1)
   pmet_HMR_4000 [cytosol] + 9.6787e-06 prot_Q02108 [extracellular] + 9.6787e-06 prot_Q02153 [extracellular] => cAMP [cytosol] + PPi [cytosol]
   Genes: GUCY1B1 and GUCY1A1

9. (arm) (arm_HMR_4014)
   cAMP + H2O => pmet_HMR_4014  (cytosol)
   Genes: PDE4A or PDE8A or ENSG00000112541 or IL18BP or PDE6D or PDE7A

10. (No1) (HMR_4014No1)
   pmet_HMR_4014 [cytosol] + 4.1459e-05 prot_P27815 [extracellular] => AMP [cytosol] + H+ [cytosol]
   Genes: PDE4A

11. (No2) (HMR_4014No2)
   pmet_HMR_4014 [cytosol] + 4.1459e-05 prot_O60658 [extracellular] => AMP [cytosol] + H+ [cytosol]
   Genes: PDE8A

12. (No3) (HMR_4014No3)
   pmet_HMR_4014 [cytosol] + 4.8991e-07 prot_Q9Y233 [extracellular] => AMP [cytosol] + H+ [cytosol]
   Genes: ENSG00000112541

13. (No4) (HMR_4014No4)
   pmet_HMR_4014 [cytosol] + 4.1459e-05 prot_O95998 [extracellular] => AMP [cytosol] + H+ [cytosol]
   Genes: IL18BP

14. (No5) (HMR_4014No5)
   pmet_HMR_4014 [cytosol] + 4.1459e-05 prot_O43924 [extracellular] => AMP [cytosol] + H+ [cytosol]
   Genes: PDE6D

15. (No6) (HMR_4014No6)
   pmet_HMR_4014 [cytosol] + 4.1459e-05 prot_Q13946 [extracellular] => AMP [cytosol] + H+ [cytosol]
   Genes: PDE7A

16. (No2) (HMR_4000No2)
   pmet_HMR_4000 [cytosol] + 8.1699e-06 prot_P51828 [extracellular] => cAMP [cytosol] + PPi [cytosol]
   Genes: ADCY7

17. (No3) (HMR_4000No3)
   pmet_HMR_4000 [cytosol] + 8.1699e-06 prot_O60266 [extracellular] => cAMP [cytosol] + PPi [cytosol]
   Genes: ADCY3

18. (No4) (HMR_4000No4)
   pmet_HMR_4000 [cytosol] + 8.1699e-06 prot_O60503 [extracellular] => cAMP [cytosol] + PPi [cytosol]
   Genes: ADCY9

19. (No5) (HMR_4000No5)
   pmet_HMR_4000 [cytosol] + 8.1699e-06 prot_O43306 [extracellular] => cAMP [cytosol] + PPi [cytosol]
   Genes: ADCY6

20. (arm) (arm_HMR_4002)
   2 ADP => pmet_HMR_4002  (cytosol)
   Genes: AK2 or AK6 or AK1 or AK3 or AK5 or AK9 or AK4 or TAF9

21. (No1) (HMR_4002No1)
   pmet_HMR_4002 [cytosol] + 7.0952e-07 prot_P54819 [extracellular] => AMP [cytosol] + ATP [cytosol]
   Genes: AK2

22. (No2) (HMR_4002No2)
   pmet_HMR_4002 [cytosol] + 7.0952e-07 prot_Q9Y3D8 [extracellular] => AMP [cytosol] + ATP [cytosol]
   Genes: AK6

23. (No3) (HMR_4002No3)
   pmet_HMR_4002 [cytosol] + 7.0952e-07 prot_P00568 [extracellular] => AMP [cytosol] + ATP [cytosol]
   Genes: AK1

24. (No4) (HMR_4002No4)
   pmet_HMR_4002 [cytosol] + 2.3742e-06 prot_Q9UIJ7 [extracellular] => AMP [cytosol] + ATP [cytosol]
   Genes: AK3

25. (No5) (HMR_4002No5)
   pmet_HMR_4002 [cytosol] + 7.0952e-07 prot_Q9Y6K8 [extracellular] => AMP [cytosol] + ATP [cytosol]
   Genes: AK5

26. (No6) (HMR_4002No6)
   pmet_HMR_4002 [cytosol] + 5.5556e-07 prot_Q5TCS8 [extracellular] => AMP [cytosol] + ATP [cytosol]
   Genes: AK9

27. (No7) (HMR_4002No7)
   pmet_HMR_4002 [cytosol] + 1.9841e-07 prot_P27144 [extracellular] => AMP [cytosol] + ATP [cytosol]
   Genes: AK4

28. (arm) (arm_HMR_4004)
   2 ADP => pmet_HMR_4004  (mitochondria)
   Genes: AK2 or AK6 or AK1 or AK3 or AK5 or AK9 or AK4 or TAF9

29. (No1) (HMR_4004No1)
   7.0952e-07 prot_P54819 [extracellular] + pmet_HMR_4004 [mitochondria] => AMP [mitochondria] + ATP [mitochondria]
   Genes: AK2

30. (No2) (HMR_4004No2)
   7.0952e-07 prot_Q9Y3D8 [extracellular] + pmet_HMR_4004 [mitochondria] => AMP [mitochondria] + ATP [mitochondria]
   Genes: AK6

31. (No3) (HMR_4004No3)
   7.0952e-07 prot_P00568 [extracellular] + pmet_HMR_4004 [mitochondria] => AMP [mitochondria] + ATP [mitochondria]
   Genes: AK1

32. (No4) (HMR_4004No4)
   2.3742e-06 prot_Q9UIJ7 [extracellular] + pmet_HMR_4004 [mitochondria] => AMP [mitochondria] + ATP [mitochondria]
   Genes: AK3

33. (No5) (HMR_4004No5)
   7.0952e-07 prot_Q9Y6K8 [extracellular] + pmet_HMR_4004 [mitochondria] => AMP [mitochondria] + ATP [mitochondria]
   Genes: AK5

34. (No6) (HMR_4004No6)
   5.5556e-07 prot_Q5TCS8 [extracellular] + pmet_HMR_4004 [mitochondria] => AMP [mitochondria] + ATP [mitochondria]
   Genes: AK9

35. (No7) (HMR_4004No7)
   1.9841e-07 prot_P27144 [extracellular] + pmet_HMR_4004 [mitochondria] => AMP [mitochondria] + ATP [mitochondria]
   Genes: AK4

36. (arm) (arm_HMR_4010)
   AMP + H2O => pmet_HMR_4010  (cytosol)
   Genes: NT5C2 or NT5C3A or NT5C or NT5E or NT5C3B or RBAK or NT5M

37. (No1) (HMR_4010No1)
   pmet_HMR_4010 [cytosol] + 9.6117e-07 prot_P49902 [extracellular] => adenosine [cytosol] + Pi [cytosol]
   Genes: NT5C2

38. (arm) (arm_HMR_4012)
   adenosine + ATP => pmet_HMR_4012  (cytosol)
   Genes: ADK or DCK

39. (No1) (HMR_4012No1)
   pmet_HMR_4012 [cytosol] + 0.00055556 prot_P55263 [extracellular] => ADP [cytosol] + AMP [cytosol] + H+ [cytosol]
   Genes: ADK

40. (No2) (HMR_4012No2)
   pmet_HMR_4012 [cytosol] + 0.00069444 prot_P27707 [extracellular] => ADP [cytosol] + AMP [cytosol] + H+ [cytosol]
   Genes: DCK

41. (No1) (HMR_4481No1)
   adenosine [cytosol] + H2O [cytosol] + 1.5432e-06 prot_P00813 [extracellular] => inosine [cytosol] + NH3 [cytosol]
   Genes: ADA

42. (No1) (HMR_4574No1)
   inosine [cytosol] + Pi [cytosol] + 4.9603e-06 prot_P00491 [extracellular] => hypoxanthine [cytosol] + ribose-1-phosphate [cytosol]
   Genes: PNP

43. (arm) (arm_HMR_4709)
   2-deoxy-D-ribose-1-phosphate + hypoxanthine => pmet_HMR_4709  (cytosol)
   Genes: TYMP or PNP

44. (No1) (HMR_4709No1)
   3.3875e-05 prot_P19971 [extracellular] + pmet_HMR_4709 [cytosol] => deoxyinosine [cytosol] + Pi [cytosol]
   Genes: TYMP

45. (reversible) (arm) (arm_HMR_4709_REV)
   deoxyinosine + Pi => pmet_HMR_4709_REV  (cytosol)
   Genes: TYMP or PNP

46. (reversible) (No1) (HMR_4709_REVNo1)
   3.3875e-05 prot_P19971 [extracellular] + pmet_HMR_4709_REV [cytosol] => 2-deoxy-D-ribose-1-phosphate [cytosol] + hypoxanthine [cytosol]
   Genes: TYMP

47. (arm) (arm_HMR_4603)
   2-deoxy-D-ribose-1-phosphate + guanine => pmet_HMR_4603  (cytosol)
   Genes: TYMP or PNP

48. (No1) (HMR_4603No1)
   pmet_HMR_4603 [cytosol] + 3.3875e-05 prot_P19971 [extracellular] => deoxyguanosine [cytosol] + Pi [cytosol]
   Genes: TYMP

49. (No1) (HMR_4600No1)
   ATP [cytosol] + deoxyguanosine [cytosol] + 9.2593e-05 prot_Q16854 [extracellular] => ADP [cytosol] + dGMP [cytosol] + H+ [cytosol]
   Genes: DGUOK

50. (arm) (arm_HMR_4602)
   dGMP + H2O => pmet_HMR_4602  (cytosol)
   Genes: NT5C2 or NT5C3A or NT5C or NT5E or NT5C3B or RBAK or NT5M

51. (No1) (HMR_4602No1)
   9.6117e-07 prot_P49902 [extracellular] + pmet_HMR_4602 [cytosol] => deoxyguanosine [cytosol] + Pi [cytosol]
   Genes: NT5C2

52. (reversible) (arm) (arm_HMR_4603_REV)
   deoxyguanosine + Pi => pmet_HMR_4603_REV  (cytosol)
   Genes: TYMP or PNP

53. (reversible) (No1) (HMR_4603_REVNo1)
   3.3875e-05 prot_P19971 [extracellular] + pmet_HMR_4603_REV [cytosol] => 2-deoxy-D-ribose-1-phosphate [cytosol] + guanine [cytosol]
   Genes: TYMP

54. (arm) (arm_HMR_4695)
   2-deoxy-D-ribose-1-phosphate + adenine => pmet_HMR_4695  (cytosol)
   Genes: TYMP or PNP

55. (No1) (HMR_4695No1)
   3.3875e-05 prot_P19971 [extracellular] + pmet_HMR_4695 [cytosol] => deoxyadenosine [cytosol] + Pi [cytosol]
   Genes: TYMP

56. (No1) (HMR_4694No1)
   deoxyadenosine [cytosol] + H2O [cytosol] + 1.5432e-06 prot_P00813 [extracellular] => deoxyinosine [cytosol] + NH3 [cytosol]
   Genes: ADA

57. (reversible) (arm) (arm_HMR_4695_REV)
   deoxyadenosine + Pi => pmet_HMR_4695_REV  (cytosol)
   Genes: TYMP or PNP

58. (reversible) (No1) (HMR_4695_REVNo1)
   3.3875e-05 prot_P19971 [extracellular] + pmet_HMR_4695_REV [cytosol] => 2-deoxy-D-ribose-1-phosphate [cytosol] + adenine [cytosol]
   Genes: TYMP

59. (reversible) (No1) (HMR_4085_REVNo1)
   adenine [cytosol] + PRPP [cytosol] + 9.9206e-05 prot_P07741 [extracellular] => AMP [cytosol] + PPi [cytosol]
   Genes: APRT

60. (reversible) (No2) (HMR_4695_REVNo2)
   2.5253e-06 prot_P00491 [extracellular] + pmet_HMR_4695_REV [cytosol] => 2-deoxy-D-ribose-1-phosphate [cytosol] + adenine [cytosol]
   Genes: PNP

61. (No2) (HMR_4695No2)
   2.5253e-06 prot_P00491 [extracellular] + pmet_HMR_4695 [cytosol] => deoxyadenosine [cytosol] + Pi [cytosol]
   Genes: PNP

62. (reversible) (No1) (HMR_4452_REVNo1)
   guanine [cytosol] + PRPP [cytosol] + 1.0893e-05 prot_P00492 [extracellular] => GMP [cytosol] + PPi [cytosol]
   Genes: HPRT1

63. (No1) (HMR_4419No1)
   GMP [cytosol] + H+ [cytosol] + NADPH [cytosol] + 0.00028011 prot_Q9P2T1 [extracellular] => IMP [cytosol] + NADP+ [cytosol] + NH3 [cytosol]
   Genes: GMPR2

64. (arm) (arm_HMR_4040)
   H2O + IMP + NAD+ => pmet_HMR_4040  (cytosol)
   Genes: IMPDH1 or IMPDH2

65. (No1) (HMR_4040No1)
   pmet_HMR_4040 [cytosol] + 0.00023148 prot_P20839 [extracellular] => H+ [cytosol] + NADH [cytosol] + xanthosine-5-phosphate [cytosol]
   Genes: IMPDH1

66. (No1) (HMR_4046No1)
   ATP [cytosol] + glutamine [cytosol] + H2O [cytosol] + xanthosine-5-phosphate [cytosol] + 0.00064599 prot_P49915 [extracellular] => AMP [cytosol] + glutamate [cytosol] + GMP [cytosol] + 2 H+ [cytosol] + PPi [cytosol]
   Genes: GMPS

67. (arm) (arm_HMR_4449)
   GMP + H2O => pmet_HMR_4449  (cytosol)
   Genes: NT5C2 or NT5C3A or NT5C or NT5E or NT5C3B or RBAK or NT5M

68. (No1) (HMR_4449No1)
   9.6117e-07 prot_P49902 [extracellular] + pmet_HMR_4449 [cytosol] => guanosine [cytosol] + Pi [cytosol]
   Genes: NT5C2

69. (No1) (HMR_4651No1)
   guanosine [cytosol] + Pi [cytosol] + 8.9606e-06 prot_P00491 [extracellular] => guanine [cytosol] + ribose-1-phosphate [cytosol]
   Genes: PNP

70. (reversible) (No1) (HMR_4651_REVNo1)
   guanine [cytosol] + ribose-1-phosphate [cytosol] + 5.787e-06 prot_P00491 [extracellular] => guanosine [cytosol] + Pi [cytosol]
   Genes: PNP

71. (reversible) (No1) (HMR_4574_REVNo1)
   hypoxanthine [cytosol] + ribose-1-phosphate [cytosol] + 2.5253e-06 prot_P00491 [extracellular] => inosine [cytosol] + Pi [cytosol]
   Genes: PNP

72. (reversible) (No1) (HMR_4663_REVNo1)
   ribose-1-phosphate [cytosol] + xanthine [cytosol] + 2.5253e-06 prot_P00491 [extracellular] => Pi [cytosol] + xanthosine [cytosol]
   Genes: PNP

73. (No1) (HMR_4663No1)
   Pi [cytosol] + xanthosine [cytosol] + 6.9444e-05 prot_P00491 [extracellular] => ribose-1-phosphate [cytosol] + xanthine [cytosol]
   Genes: PNP

74. (No1) (HMR_4664No1)
   PRPP [cytosol] + xanthine [cytosol] + 9.5785e-05 prot_P00492 [extracellular] => PPi [cytosol] + xanthosine-5-phosphate [cytosol]
   Genes: HPRT1

75. (No1) (HMR_4453No1)
   ATP [cytosol] + NH3 [cytosol] + xanthosine-5-phosphate [cytosol] + 0.00029773 prot_P49915 [extracellular] => AMP [cytosol] + GMP [cytosol] + H+ [cytosol] + PPi [cytosol]
   Genes: GMPS

76. (No1) (HMR_4452No1)
   GMP [cytosol] + PPi [cytosol] + 4.7893e-05 prot_P00492 [extracellular] => guanine [cytosol] + PRPP [cytosol]
   Genes: HPRT1

77. (No1) (HMR_4406No1)
   glutamine [cytosol] + H2O [cytosol] + PRPP [cytosol] + 0.011223 prot_Q06203 [extracellular] => 5-phosphoribosylamine [cytosol] + glutamate [cytosol] + PPi [cytosol]
   Genes: PPAT

78. (No1) (HMR_4799No1)
   5-phosphoribosylamine [cytosol] + ATP [cytosol] + glycine [cytosol] + 3.7037e-05 prot_P22102 [extracellular] => ADP [cytosol] + GAR [cytosol] + H+ [cytosol] + Pi [cytosol]
   Genes: GART

79. (reversible) (No1) (HMR_4418_REVNo1)
   hypoxanthine [cytosol] + PRPP [cytosol] + 3.268e-05 prot_P00492 [extracellular] => IMP [cytosol] + PPi [cytosol]
   Genes: HPRT1

80. (arm) (arm_HMR_4042)
   aspartate + GTP + IMP => pmet_HMR_4042  (cytosol)
   Genes: ADSS2 or ADSS1

81. (No1) (HMR_4042No1)
   pmet_HMR_4042 [cytosol] + 5.0505e-05 prot_P30520 [extracellular] => adenylosuccinate [cytosol] + GDP [cytosol] + 2 H+ [cytosol] + Pi [cytosol]
   Genes: ADSS2

82. (reversible) (arm) (arm_HMR_4412_REV)
   adenylosuccinate => pmet_HMR_4412_REV  (cytosol)
   Genes: TNRC6B or ADSL

83. (reversible) (No1) (HMR_4412_REVNo1)
   0.00015964 prot_Q9UPQ9 [extracellular] + pmet_HMR_4412_REV [cytosol] => AMP [cytosol] + fumarate [cytosol]
   Genes: TNRC6B

84. (arm) (arm_HMR_4412)
   AMP + fumarate => pmet_HMR_4412  (cytosol)
   Genes: TNRC6B or ADSL

85. (No1) (HMR_4412No1)
   pmet_HMR_4412 [cytosol] + 9.5785e-05 prot_Q9UPQ9 [extracellular] => adenylosuccinate [cytosol]
   Genes: TNRC6B

86. (No2) (HMR_4412No2)
   pmet_HMR_4412 [cytosol] + 9.5785e-05 prot_P30566 [extracellular] => adenylosuccinate [cytosol]
   Genes: ADSL

87. (arm) (arm_HMR_4812)
   AICAR + fumarate => pmet_HMR_4812  (cytosol)
   Genes: TNRC6B or ADSL

88. (No1) (HMR_4812No1)
   9.5785e-05 prot_Q9UPQ9 [extracellular] + pmet_HMR_4812 [cytosol] => SAICAR [cytosol]
   Genes: TNRC6B

89. (reversible) (arm) (arm_HMR_4812_REV)
   SAICAR => pmet_HMR_4812_REV  (cytosol)
   Genes: TNRC6B or ADSL

90. (reversible) (No1) (HMR_4812_REVNo1)
   3.11e-06 prot_Q9UPQ9 [extracellular] + pmet_HMR_4812_REV [cytosol] => AICAR [cytosol] + fumarate [cytosol]
   Genes: TNRC6B

91. (No1) (HMR_4814No1)
   10-formyl-THF [cytosol] + AICAR [cytosol] + 3.23e-05 prot_P31939 [extracellular] => FAICAR [cytosol] + THF [cytosol]
   Genes: ATIC

92. (No1) (HMR_4038No1)
   FAICAR [cytosol] + 3.23e-05 prot_P31939 [extracellular] => H2O [cytosol] + IMP [cytosol]
   Genes: ATIC

93. (arm) (arm_HMR_4417)
   H2O + IMP => pmet_HMR_4417  (cytosol)
   Genes: NT5C2 or NT5C3A or NT5C or NT5E or NT5C3B or RBAK or NT5M

94. (No1) (HMR_4417No1)
   9.6117e-07 prot_P49902 [extracellular] + pmet_HMR_4417 [cytosol] => inosine [cytosol] + Pi [cytosol]
   Genes: NT5C2

95. (No2) (HMR_4417No2)
   9.6117e-07 prot_Q9H0P0 [extracellular] + pmet_HMR_4417 [cytosol] => inosine [cytosol] + Pi [cytosol]
   Genes: NT5C3A

96. (No3) (HMR_4417No3)
   2.8607e-07 prot_Q8TCD5 [extracellular] + pmet_HMR_4417 [cytosol] => inosine [cytosol] + Pi [cytosol]
   Genes: NT5C

97. (No4) (HMR_4417No4)
   9.6117e-07 prot_P21589 [extracellular] + pmet_HMR_4417 [cytosol] => inosine [cytosol] + Pi [cytosol]
   Genes: NT5E

98. (No5) (HMR_4417No5)
   9.6117e-07 prot_Q969T7 [extracellular] + pmet_HMR_4417 [cytosol] => inosine [cytosol] + Pi [cytosol]
   Genes: NT5C3B

99. (No6) (HMR_4417No6)
   2.8607e-07 prot_Q9NYW8 [extracellular] + pmet_HMR_4417 [cytosol] => inosine [cytosol] + Pi [cytosol]
   Genes: RBAK

100. (No7) (HMR_4417No7)
   2.8607e-07 prot_Q9NPB1 [extracellular] + pmet_HMR_4417 [cytosol] => inosine [cytosol] + Pi [cytosol]
   Genes: NT5M

101. (No1) (HMR_4418No1)
   IMP [cytosol] + PPi [cytosol] + 0.0073099 prot_P00492 [extracellular] => hypoxanthine [cytosol] + PRPP [cytosol]
   Genes: HPRT1

102. (reversible) (No1) (HMR_4038_REVNo1)
   H2O [cytosol] + IMP [cytosol] + 3.23e-05 prot_P31939 [extracellular] => FAICAR [cytosol]
   Genes: ATIC

103. (reversible) (No1) (HMR_4814_REVNo1)
   FAICAR [cytosol] + THF [cytosol] + 3.23e-05 prot_P31939 [extracellular] => 10-formyl-THF [cytosol] + AICAR [cytosol]
   Genes: ATIC

104. (reversible) (No2) (HMR_4812_REVNo2)
   3.11e-06 prot_P30566 [extracellular] + pmet_HMR_4812_REV [cytosol] => AICAR [cytosol] + fumarate [cytosol]
   Genes: ADSL

105. (No2) (HMR_4812No2)
   9.5785e-05 prot_P30566 [extracellular] + pmet_HMR_4812 [cytosol] => SAICAR [cytosol]
   Genes: ADSL

106. (reversible) (No2) (HMR_4412_REVNo2)
   0.00015964 prot_P30566 [extracellular] + pmet_HMR_4412_REV [cytosol] => AMP [cytosol] + fumarate [cytosol]
   Genes: ADSL

107. (No2) (HMR_4042No2)
   pmet_HMR_4042 [cytosol] + 5.0505e-05 prot_Q8N142 [extracellular] => adenylosuccinate [cytosol] + GDP [cytosol] + 2 H+ [cytosol] + Pi [cytosol]
   Genes: ADSS1

108. (reversible) (No1) (HMR_4020_REVNo1)
   ATP [cytosol] + GMP [cytosol] + 1.8519e-07 prot_Q16774 [extracellular] => ADP [cytosol] + GDP [cytosol]
   Genes: GUK1

109. (arm) (arm_HMR_4705)
   H2O + xanthosine-5-phosphate => pmet_HMR_4705  (cytosol)
   Genes: NT5C2 or NT5C3A or NT5C or NT5E or NT5C3B or RBAK or NT5M

110. (No1) (HMR_4705No1)
   9.6117e-07 prot_P49902 [extracellular] + pmet_HMR_4705 [cytosol] => Pi [cytosol] + xanthosine [cytosol]
   Genes: NT5C2

111. (No2) (HMR_4705No2)
   9.6117e-07 prot_Q9H0P0 [extracellular] + pmet_HMR_4705 [cytosol] => Pi [cytosol] + xanthosine [cytosol]
   Genes: NT5C3A

112. (No3) (HMR_4705No3)
   2.8607e-07 prot_Q8TCD5 [extracellular] + pmet_HMR_4705 [cytosol] => Pi [cytosol] + xanthosine [cytosol]
   Genes: NT5C

113. (No4) (HMR_4705No4)
   9.6117e-07 prot_P21589 [extracellular] + pmet_HMR_4705 [cytosol] => Pi [cytosol] + xanthosine [cytosol]
   Genes: NT5E

114. (No5) (HMR_4705No5)
   9.6117e-07 prot_Q969T7 [extracellular] + pmet_HMR_4705 [cytosol] => Pi [cytosol] + xanthosine [cytosol]
   Genes: NT5C3B

115. (No6) (HMR_4705No6)
   2.8607e-07 prot_Q9NYW8 [extracellular] + pmet_HMR_4705 [cytosol] => Pi [cytosol] + xanthosine [cytosol]
   Genes: RBAK

116. (No7) (HMR_4705No7)
   2.8607e-07 prot_Q9NPB1 [extracellular] + pmet_HMR_4705 [cytosol] => Pi [cytosol] + xanthosine [cytosol]
   Genes: NT5M

117. (No2) (HMR_4449No2)
   9.6117e-07 prot_Q9H0P0 [extracellular] + pmet_HMR_4449 [cytosol] => guanosine [cytosol] + Pi [cytosol]
   Genes: NT5C3A

118. (No3) (HMR_4449No3)
   2.8607e-07 prot_Q8TCD5 [extracellular] + pmet_HMR_4449 [cytosol] => guanosine [cytosol] + Pi [cytosol]
   Genes: NT5C

119. (No4) (HMR_4449No4)
   9.6117e-07 prot_P21589 [extracellular] + pmet_HMR_4449 [cytosol] => guanosine [cytosol] + Pi [cytosol]
   Genes: NT5E

120. (No5) (HMR_4449No5)
   9.6117e-07 prot_Q969T7 [extracellular] + pmet_HMR_4449 [cytosol] => guanosine [cytosol] + Pi [cytosol]
   Genes: NT5C3B

121. (No6) (HMR_4449No6)
   2.8607e-07 prot_Q9NYW8 [extracellular] + pmet_HMR_4449 [cytosol] => guanosine [cytosol] + Pi [cytosol]
   Genes: RBAK

122. (No7) (HMR_4449No7)
   2.8607e-07 prot_Q9NPB1 [extracellular] + pmet_HMR_4449 [cytosol] => guanosine [cytosol] + Pi [cytosol]
   Genes: NT5M

123. (No2) (HMR_4040No2)
   pmet_HMR_4040 [cytosol] + 0.00023148 prot_P12268 [extracellular] => H+ [cytosol] + NADH [cytosol] + xanthosine-5-phosphate [cytosol]
   Genes: IMPDH2

124. (reversible) (No2) (HMR_4603_REVNo2)
   2.5253e-06 prot_P00491 [extracellular] + pmet_HMR_4603_REV [cytosol] => 2-deoxy-D-ribose-1-phosphate [cytosol] + guanine [cytosol]
   Genes: PNP

125. (No2) (HMR_4602No2)
   9.6117e-07 prot_Q9H0P0 [extracellular] + pmet_HMR_4602 [cytosol] => deoxyguanosine [cytosol] + Pi [cytosol]
   Genes: NT5C3A

126. (No3) (HMR_4602No3)
   2.8607e-07 prot_Q8TCD5 [extracellular] + pmet_HMR_4602 [cytosol] => deoxyguanosine [cytosol] + Pi [cytosol]
   Genes: NT5C

127. (No4) (HMR_4602No4)
   9.6117e-07 prot_P21589 [extracellular] + pmet_HMR_4602 [cytosol] => deoxyguanosine [cytosol] + Pi [cytosol]
   Genes: NT5E

128. (No5) (HMR_4602No5)
   9.6117e-07 prot_Q969T7 [extracellular] + pmet_HMR_4602 [cytosol] => deoxyguanosine [cytosol] + Pi [cytosol]
   Genes: NT5C3B

129. (No6) (HMR_4602No6)
   2.8607e-07 prot_Q9NYW8 [extracellular] + pmet_HMR_4602 [cytosol] => deoxyguanosine [cytosol] + Pi [cytosol]
   Genes: RBAK

130. (No7) (HMR_4602No7)
   2.8607e-07 prot_Q9NPB1 [extracellular] + pmet_HMR_4602 [cytosol] => deoxyguanosine [cytosol] + Pi [cytosol]
   Genes: NT5M

131. (reversible) (No1) (HMR_5353_REVNo1)
   ATP [cytosol] + dGMP [cytosol] + 5.4466e-07 prot_Q16774 [extracellular] => ADP [cytosol] + dGDP [cytosol]
   Genes: GUK1

132. (No1) (HMR_4573No1)
   dGDP [cytosol] + H+ [cytosol] + PEP [cytosol] + 2.3501e-07 prot_P14618 [extracellular] => dGTP [cytosol] + pyruvate [cytosol]
   Genes: PKM

133. (arm) (arm_HMR_4570)
   ADP + dGTP => pmet_HMR_4570  (cytosol)
   Genes: NME1-NME2 or NME3 or NME7 or NME6 or NME1 or NME2

134. (No1) (HMR_4570No1)
   1.9841e-07 prot_Q13232 [extracellular] + pmet_HMR_4570 [cytosol] => ATP [cytosol] + dGDP [cytosol]
   Genes: NME3

135. (No1) (HMR_5353No1)
   ADP [cytosol] + dGDP [cytosol] + 2.1368e-06 prot_Q16774 [extracellular] => ATP [cytosol] + dGMP [cytosol]
   Genes: GUK1

136. (reversible) (arm) (arm_HMR_4570_REV)
   ATP + dGDP => pmet_HMR_4570_REV  (cytosol)
   Genes: NME1-NME2 or NME3 or NME7 or NME6 or NME1 or NME2

137. (reversible) (No1) (HMR_4570_REVNo1)
   1.0522e-06 prot_Q13232 [extracellular] + pmet_HMR_4570_REV [cytosol] => ADP [cytosol] + dGTP [cytosol]
   Genes: NME3

138. (reversible) (No2) (HMR_4570_REVNo2)
   1.0522e-06 prot_Q9Y5B8 [extracellular] + pmet_HMR_4570_REV [cytosol] => ADP [cytosol] + dGTP [cytosol]
   Genes: NME7

139. (reversible) (No3) (HMR_4570_REVNo3)
   1.0522e-06 prot_O75414 [extracellular] + pmet_HMR_4570_REV [cytosol] => ADP [cytosol] + dGTP [cytosol]
   Genes: NME6

140. (reversible) (No4) (HMR_4570_REVNo4)
   1.0522e-06 prot_P15531 [extracellular] + pmet_HMR_4570_REV [cytosol] => ADP [cytosol] + dGTP [cytosol]
   Genes: NME1

141. (reversible) (No5) (HMR_4570_REVNo5)
   1.0522e-06 prot_P22392 [extracellular] + pmet_HMR_4570_REV [cytosol] => ADP [cytosol] + dGTP [cytosol]
   Genes: NME2

142. (No2) (HMR_4570No2)
   1.9841e-07 prot_Q9Y5B8 [extracellular] + pmet_HMR_4570 [cytosol] => ATP [cytosol] + dGDP [cytosol]
   Genes: NME7

143. (No3) (HMR_4570No3)
   1.9841e-07 prot_O75414 [extracellular] + pmet_HMR_4570 [cytosol] => ATP [cytosol] + dGDP [cytosol]
   Genes: NME6

144. (No4) (HMR_4570No4)
   1.9841e-07 prot_P15531 [extracellular] + pmet_HMR_4570 [cytosol] => ATP [cytosol] + dGDP [cytosol]
   Genes: NME1

145. (No5) (HMR_4570No5)
   1.9841e-07 prot_P22392 [extracellular] + pmet_HMR_4570 [cytosol] => ATP [cytosol] + dGDP [cytosol]
   Genes: NME2

146. (No2) (HMR_4603No2)
   5.787e-06 prot_P00491 [extracellular] + pmet_HMR_4603 [cytosol] => deoxyguanosine [cytosol] + Pi [cytosol]
   Genes: PNP

147. (reversible) (No2) (HMR_4709_REVNo2)
   0.00031211 prot_P00491 [extracellular] + pmet_HMR_4709_REV [cytosol] => 2-deoxy-D-ribose-1-phosphate [cytosol] + hypoxanthine [cytosol]
   Genes: PNP

148. (No2) (HMR_4709No2)
   2.5253e-06 prot_P00491 [extracellular] + pmet_HMR_4709 [cytosol] => deoxyinosine [cytosol] + Pi [cytosol]
   Genes: PNP

149. (No2) (HMR_4010No2)
   pmet_HMR_4010 [cytosol] + 9.6117e-07 prot_Q9H0P0 [extracellular] => adenosine [cytosol] + Pi [cytosol]
   Genes: NT5C3A

150. (No3) (HMR_4010No3)
   pmet_HMR_4010 [cytosol] + 5.5556e-06 prot_Q8TCD5 [extracellular] => adenosine [cytosol] + Pi [cytosol]
   Genes: NT5C

151. (No4) (HMR_4010No4)
   pmet_HMR_4010 [cytosol] + 9.6117e-07 prot_P21589 [extracellular] => adenosine [cytosol] + Pi [cytosol]
   Genes: NT5E

152. (No5) (HMR_4010No5)
   pmet_HMR_4010 [cytosol] + 9.6117e-07 prot_Q969T7 [extracellular] => adenosine [cytosol] + Pi [cytosol]
   Genes: NT5C3B

153. (No6) (HMR_4010No6)
   pmet_HMR_4010 [cytosol] + 9.6117e-07 prot_Q9NYW8 [extracellular] => adenosine [cytosol] + Pi [cytosol]
   Genes: RBAK

154. (No7) (HMR_4010No7)
   pmet_HMR_4010 [cytosol] + 5.5556e-06 prot_Q9NPB1 [extracellular] => adenosine [cytosol] + Pi [cytosol]
   Genes: NT5M

155. (arm) (arm_HMR_4081)
   AMP + H2O => pmet_HMR_4081  (extracellular)
   Genes: NT5C2 or NT5C3A or NT5C or NT5E or NT5C3B or RBAK or NT5M

156. (No1) (HMR_4081No1)
   9.6117e-07 prot_P49902 + pmet_HMR_4081 => adenosine + Pi  (extracellular)
   Genes: NT5C2

157. (No1) (HMR_4482No1)
   adenosine + H2O + 1.5432e-06 prot_P00813 => inosine + NH3  (extracellular)
   Genes: ADA

158. (No2) (HMR_4081No2)
   9.6117e-07 prot_Q9H0P0 + pmet_HMR_4081 => adenosine + Pi  (extracellular)
   Genes: NT5C3A

159. (No3) (HMR_4081No3)
   5.5556e-06 prot_Q8TCD5 + pmet_HMR_4081 => adenosine + Pi  (extracellular)
   Genes: NT5C

160. (No4) (HMR_4081No4)
   9.6117e-07 prot_P21589 + pmet_HMR_4081 => adenosine + Pi  (extracellular)
   Genes: NT5E

161. (No5) (HMR_4081No5)
   9.6117e-07 prot_Q969T7 + pmet_HMR_4081 => adenosine + Pi  (extracellular)
   Genes: NT5C3B

162. (No6) (HMR_4081No6)
   9.6117e-07 prot_Q9NYW8 + pmet_HMR_4081 => adenosine + Pi  (extracellular)
   Genes: RBAK

163. (No7) (HMR_4081No7)
   5.5556e-06 prot_Q9NPB1 + pmet_HMR_4081 => adenosine + Pi  (extracellular)
   Genes: NT5M

164. (arm) (arm_HMR_4082)
   AMP + H2O => pmet_HMR_4082  (mitochondria)
   Genes: NT5C2 or NT5C3A or NT5C or NT5E or NT5C3B or RBAK or NT5M

165. (No1) (HMR_4082No1)
   9.6117e-07 prot_P49902 [extracellular] + pmet_HMR_4082 [mitochondria] => adenosine [mitochondria] + Pi [mitochondria]
   Genes: NT5C2

166. (No2) (HMR_4082No2)
   9.6117e-07 prot_Q9H0P0 [extracellular] + pmet_HMR_4082 [mitochondria] => adenosine [mitochondria] + Pi [mitochondria]
   Genes: NT5C3A

167. (No3) (HMR_4082No3)
   5.5556e-06 prot_Q8TCD5 [extracellular] + pmet_HMR_4082 [mitochondria] => adenosine [mitochondria] + Pi [mitochondria]
   Genes: NT5C

168. (No4) (HMR_4082No4)
   9.6117e-07 prot_P21589 [extracellular] + pmet_HMR_4082 [mitochondria] => adenosine [mitochondria] + Pi [mitochondria]
   Genes: NT5E

169. (No5) (HMR_4082No5)
   9.6117e-07 prot_Q969T7 [extracellular] + pmet_HMR_4082 [mitochondria] => adenosine [mitochondria] + Pi [mitochondria]
   Genes: NT5C3B

170. (No6) (HMR_4082No6)
   9.6117e-07 prot_Q9NYW8 [extracellular] + pmet_HMR_4082 [mitochondria] => adenosine [mitochondria] + Pi [mitochondria]
   Genes: RBAK

171. (No7) (HMR_4082No7)
   5.5556e-06 prot_Q9NPB1 [extracellular] + pmet_HMR_4082 [mitochondria] => adenosine [mitochondria] + Pi [mitochondria]
   Genes: NT5M

172. (No1) (HMR_4020No1)
   ADP [cytosol] + GDP [cytosol] + 2.1368e-06 prot_Q16774 [extracellular] => ATP [cytosol] + GMP [cytosol]
   Genes: GUK1

173. (arm) (arm_HMR_4022)
   GTP => pmet_HMR_4022  (cytosol)
   Genes: (GUCY1B1 and GUCY1A1) or ADCY7 or ADCY3 or ADCY9 or ADCY6

174. (No1) (HMR_4022No1)
   9.6787e-06 prot_Q02108 [extracellular] + 9.6787e-06 prot_Q02153 [extracellular] + pmet_HMR_4022 [cytosol] => cGMP [cytosol] + PPi [cytosol]
   Genes: GUCY1B1 and GUCY1A1

175. (arm) (arm_HMR_4048)
   cGMP + H2O => pmet_HMR_4048  (cytosol)
   Genes: PDE4A or PDE8A or ENSG00000112541 or IL18BP or PDE6D or PDE7A

176. (No1) (HMR_4048No1)
   0.00023343 prot_P27815 [extracellular] + pmet_HMR_4048 [cytosol] => GMP [cytosol] + H+ [cytosol]
   Genes: PDE4A

177. (No2) (HMR_4048No2)
   0.00023343 prot_O60658 [extracellular] + pmet_HMR_4048 [cytosol] => GMP [cytosol] + H+ [cytosol]
   Genes: PDE8A

178. (No3) (HMR_4048No3)
   0.00012626 prot_Q9Y233 [extracellular] + pmet_HMR_4048 [cytosol] => GMP [cytosol] + H+ [cytosol]
   Genes: ENSG00000112541

179. (No4) (HMR_4048No4)
   0.00012626 prot_O95998 [extracellular] + pmet_HMR_4048 [cytosol] => GMP [cytosol] + H+ [cytosol]
   Genes: IL18BP

180. (No5) (HMR_4048No5)
   0.00012626 prot_O43924 [extracellular] + pmet_HMR_4048 [cytosol] => GMP [cytosol] + H+ [cytosol]
   Genes: PDE6D

181. (No6) (HMR_4048No6)
   0.00023343 prot_Q13946 [extracellular] + pmet_HMR_4048 [cytosol] => GMP [cytosol] + H+ [cytosol]
   Genes: PDE7A

182. (No2) (HMR_4022No2)
   8.1699e-06 prot_P51828 [extracellular] + pmet_HMR_4022 [cytosol] => cGMP [cytosol] + PPi [cytosol]
   Genes: ADCY7

183. (No3) (HMR_4022No3)
   8.1699e-06 prot_O60266 [extracellular] + pmet_HMR_4022 [cytosol] => cGMP [cytosol] + PPi [cytosol]
   Genes: ADCY3

184. (No4) (HMR_4022No4)
   8.1699e-06 prot_O60503 [extracellular] + pmet_HMR_4022 [cytosol] => cGMP [cytosol] + PPi [cytosol]
   Genes: ADCY9

185. (No5) (HMR_4022No5)
   8.1699e-06 prot_O43306 [extracellular] + pmet_HMR_4022 [cytosol] => cGMP [cytosol] + PPi [cytosol]
   Genes: ADCY6

186. (arm) (arm_HMR_4080)
   AMP + H2O => pmet_HMR_4080  (cytosol)
   Genes: AMPD2 or AMPD3

187. (No1) (HMR_4080No1)
   pmet_HMR_4080 [cytosol] + 3.1611e-08 prot_Q01433 [extracellular] => IMP [cytosol] + NH3 [cytosol]
   Genes: AMPD2

188. (No2) (HMR_4080No2)
   pmet_HMR_4080 [cytosol] + 3.1611e-08 prot_Q01432 [extracellular] => IMP [cytosol] + NH3 [cytosol]
   Genes: AMPD3

189. (No1) (HMR_4085No1)
   AMP [cytosol] + PPi [cytosol] + 0.02924 prot_P07741 [extracellular] => adenine [cytosol] + PRPP [cytosol]
   Genes: APRT

190. (No1) (HMR_4086No1)
   AMP + PPi + 0.02924 prot_P07741 => adenine + PRPP  (extracellular)
   Genes: APRT

191. (reversible) (No1) (HMR_4086_REVNo1)
   adenine + PRPP + 9.9206e-05 prot_P07741 => AMP + PPi  (extracellular)
   Genes: APRT

192. (arm) (arm_HMR_4134)
   GDP + H2O => pmet_HMR_4134  (extracellular)
   Genes: ENTPD1 or CANT1 or ENTPD5 or ENTPD4 or ENTPD6

193. (No1) (HMR_4134No1)
   2.6787e-06 prot_P49961 + pmet_HMR_4134 => GMP + H+ + Pi  (extracellular)
   Genes: ENTPD1

194. (arm) (arm_HMR_4450)
   GMP + H2O => pmet_HMR_4450  (extracellular)
   Genes: NT5C2 or NT5C3A or NT5C or NT5E or NT5C3B or RBAK or NT5M

195. (No1) (HMR_4450No1)
   9.6117e-07 prot_P49902 + pmet_HMR_4450 => guanosine + Pi  (extracellular)
   Genes: NT5C2

196. (No2) (HMR_4450No2)
   9.6117e-07 prot_Q9H0P0 + pmet_HMR_4450 => guanosine + Pi  (extracellular)
   Genes: NT5C3A

197. (No3) (HMR_4450No3)
   2.8607e-07 prot_Q8TCD5 + pmet_HMR_4450 => guanosine + Pi  (extracellular)
   Genes: NT5C

198. (No4) (HMR_4450No4)
   9.6117e-07 prot_P21589 + pmet_HMR_4450 => guanosine + Pi  (extracellular)
   Genes: NT5E

199. (No5) (HMR_4450No5)
   9.6117e-07 prot_Q969T7 + pmet_HMR_4450 => guanosine + Pi  (extracellular)
   Genes: NT5C3B

200. (No6) (HMR_4450No6)
   2.8607e-07 prot_Q9NYW8 + pmet_HMR_4450 => guanosine + Pi  (extracellular)
   Genes: RBAK

201. (No7) (HMR_4450No7)
   2.8607e-07 prot_Q9NPB1 + pmet_HMR_4450 => guanosine + Pi  (extracellular)
   Genes: NT5M

202. (No2) (HMR_4134No2)
   1.1671e-06 prot_Q8WVQ1 + pmet_HMR_4134 => GMP + H+ + Pi  (extracellular)
   Genes: CANT1

203. (No3) (HMR_4134No3)
   7.2527e-08 prot_O75356 + pmet_HMR_4134 => GMP + H+ + Pi  (extracellular)
   Genes: ENTPD5

204. (No4) (HMR_4134No4)
   1.1671e-06 prot_Q9Y227 + pmet_HMR_4134 => GMP + H+ + Pi  (extracellular)
   Genes: ENTPD4

205. (No5) (HMR_4134No5)
   1.1671e-06 prot_O75354 + pmet_HMR_4134 => GMP + H+ + Pi  (extracellular)
   Genes: ENTPD6

206. (No1) (HMR_4135No1)
   ADP [mitochondria] + GDP [mitochondria] + 2.1368e-06 prot_Q16774 [extracellular] => ATP [mitochondria] + GMP [mitochondria]
   Genes: GUK1

207. HMR_4451, EC 2.7.1.73
   ADP + GMP + H+ => ATP + guanosine  (mitochondria)

208. (reversible) (No1) (HMR_4135_REVNo1)
   ATP [mitochondria] + GMP [mitochondria] + 1.8519e-07 prot_Q16774 [extracellular] => ADP [mitochondria] + GDP [mitochondria]
   Genes: GUK1

209. (No1) (HMR_4168No1)
   GTP [cytosol] + H2O [cytosol] + 4.2735e-07 prot_Q9BY32 [extracellular] => GMP [cytosol] + H+ [cytosol] + PPi [cytosol]
   Genes: ITPA

210. (No1) (HMR_4171No1)
   GDP [cytosol] + H+ [cytosol] + PEP [cytosol] + 2.5253e-06 prot_P14618 [extracellular] => GTP [cytosol] + pyruvate [cytosol]
   Genes: PKM

211. (No1) (HMR_4290No1)
   H2O + ITP + 2.638e-06 prot_P49961 => H+ + IDP + Pi  (extracellular)
   Genes: ENTPD1

212. (arm) (arm_HMR_4611)
   ATP + thioredoxin => pmet_HMR_4611  (cytosol)
   Genes: (TXN2 or TXN) and RRM2B and RRM1 and RRM2

213. (No1) (HMR_4611No1)
   pmet_HMR_4611 [cytosol] + 0.00095785 prot_Q99757 [extracellular] => dATP [cytosol] + H2O [cytosol] + oxidized thioredoxin [cytosol]
   Genes: TXN2

214. (arm) (arm_HMR_4487)
   dATP + glucose => pmet_HMR_4487  (cytosol)
   Genes: HKDC1 or HK1 or HK2